EMBL GEMs Bacteroides graminisolvens DSM 19988 JCM 15093: NAD Metabolism
Organism: Bacteroides graminisolvens DSM 19988 JCM 15093
6 reactions and 7 genes.
The model file names no subsystems; reactions are grouped by the subsystem or pathway that their identifiers have in BiGG, VMH, KEGG or MetaCyc, so a group may be only a fragment of its pathway.

1. Nicotinate-mononucleotide adenylyltransferase, EC 6.3.5.1
   ATP + Deamino-NAD+ + L-Glutamine + H2O -> AMP + L-Glutamate + H+ + NAD+ + Diphosphate  (cytosol)
   Genes: WP_081698330.1

2. Nicotinamide ribonucleotide phosphohydrolase, EC 3.1.3.5
   H2O + NMN -> Phosphate + N Ribosylnicotinamide C11H15N2O5  (cytosol)
   Genes: WP_024995256.1 or WP_024995257.1 or WP_024995476.1 or WP_027317814.1

3. Purine nucleoside phosphorylase, EC 2.4.2.1
   Phosphate + N Ribosylnicotinamide C11H15N2O5 <-> H+ + Nicotinamide + Alpha-D-Ribose 1-phosphate  (cytosol)
   Genes: WP_024997443.1 or WP_024997700.1

4. Nucleotide phosphatase, EC 2.4.2.1
   H+ + Nicotinate + Alpha-D-Ribose 1-phosphate -> Phosphate + Nicotinate D-ribonucleoside  (cytosol)
   Genes: WP_024997443.1

5. Nicotinate D-ribonucleotide synthase (ATP), EC 2.7.1.173
   ATP + Nicotinate D-ribonucleoside -> ADP + H+ + Nicotinate D-ribonucleotide  (cytosol)
   Genes: WP_024995256.1 or WP_024995257.1 or WP_024995476.1

6. 5'-nucleotidase, EC 3.1.3.5
   H2O + Nicotinate D-ribonucleotide -> Phosphate + Nicotinate D-ribonucleoside  (cytosol)
   Genes: WP_024995257.1 or WP_027317814.1

Genes: WP_081698330.1, WP_024995256.1, WP_024995257.1, WP_024995476.1, WP_027317814.1, WP_024997443.1, WP_024997700.1